Glycolysis / Gluconeogenesis in Helicobacter pylori SouthAfrica20
Subsystem of 1352356.3 (emmamglass/PATHGENN), a genome-scale metabolic model of Helicobacter pylori SouthAfrica20. It holds 16 reactions and 22 genes.
The model file names no subsystems; reactions are grouped by the subsystem or pathway that their identifiers have in BiGG, VMH, KEGG or MetaCyc, so a group may be only a fragment of its pathway.
Gene identifiers with a prefix, such as hpy:HP1108, appear to be sequence matches in KEGG and can belong to other species.

reaction | equation | compartment | EC | gene rule | PMID
rxn35453_c: pyruvate synthase | CoA + Pyruvate + 2 Oxidizedferredoxin ⇌ CO2 + Acetyl-CoA + H+ + 2 Reducedferredoxin | cytosol | 1.2.7.-, 1.2.7.1 | hpy:HP1108 or hpy:HP1109 or hpys:HPSA20_0606 or heg:HPGAM_05710 or hpys:HPSA20_0605 or hpys:HPSA20_1185 or hen:HPSNT_05515 | -
rxn38359_c: ATP:alpha-D-glucose 6-phosphotransferase | ALPHA-D-GLUCOSE + ATP ⇌ 6-O-phosphonato-alpha-D-glucopyranose + ADP + H+ | cytosol | 2.7.1.1, 2.7.1.2 | hes:HPSA_05360 | -
rxn38399_c: RXN-6182 | 6-O-phosphonato-alpha-D-glucopyranose ⇌ 6-O-phosphonato-beta-D-fructofuranose | cytosol | 5.3.1.9 | hes:HPSA_05690 | -
rxn30665_c: D-fructose 1,6-diphosphatase | 1,6-di-O-phosphonato-beta-D-fructofuranose + H2O ⇌ Phosphate + 6-O-phosphonato-beta-D-fructofuranose | cytosol | 3.1.3.11 | hes:HPSA_07430 | -
rxn33404_c: Glucokinase | beta-D-Glucose + ATP ⇌ beta-D-Glucose 6-phosphate + ADP + H+ | cytosol | 2.7.1.1, 2.7.1.2 | hes:HPSA_05360 | -
rxn34220_c: Glucose-6-Phosphate Isomerase | D-glucose-6-phosphate ⇌ beta-D-Glucose 6-phosphate | cytosol | 5.1.3.15, 5.3.1.9 | hes:HPSA_05690 | -
rxn33486_c: Glucose-6-Phosphate Isomerase | beta-D-Glucose 6-phosphate ⇌ D-fructose-6-phosphate | cytosol | 5.3.1.9 | hes:HPSA_05690 | -
rxn38034_c: ALCOHOL-DEHYDROG-RXN | Ethanol + NAD ⇌ NADH + H+ + Acetaldehyde | cytosol | 1.1.1.1, 1.1.1.71 | hya:HY04AAS1_1631 or mbq:K668_01660 | -
rxn33867_c: Phosphoglucomutase | Glucose-1-phosphate ⇌ D-glucose-6-phosphate | cytosol | 5.4.2.2, 5.4.2.5 | stur:STURON_00823 or hpys:HPSA20_1378 | -
rxn38257_c: 3-PGK | 3-Phosphoglycerate + ATP ⇌ ADP + 1,3-Bisphospho-D-glycerate | cytosol | 2.7.2.3 | hpys:HPSA20_1677 | -
rxn38113_c: 3-phosphoglyceraldehyde dehydrogenase | NAD + Phosphate + Glyceraldehyde3-phosphate ⇌ 1,3-Bisphospho-D-glycerate + NADH + H+ | cytosol | 1.2.1.12, 1.2.1.59 | hpys:HPSA20_0976 or hpys:HPSA20_1676 | -
rxn30338_c: Acetyl-Coa Synthetase | ATP + CoA + Acetate → PPi + AMP + Acetyl-CoA + H+ | cytosol | 6.2.1.1 | lok:Loa_02491 | -
rxn35234_c: 2-Phospho-D-glycerate 2,3-phosphomutase | 3-Phosphoglycerate ⇌ 2-Phospho-D-glycerate | cytosol | 5.4.2.1, 5.4.2.11, 5.4.2.12 | hpys:HPSA20_1036 | -
rxn37953_c: 14-3-2-protein | 2-Phospho-D-glycerate ⇌ H2O + Phosphoenolpyruvate | cytosol | 4.2.1.11 | hpys:HPSA20_0174 | -
rxn38097_c: 1,6-Diphosphofructose aldolase | 1,6-di-O-phosphonato-beta-D-fructofuranose ⇌ Glycerone-phosphate + Glyceraldehyde3-phosphate | cytosol | 4.1.2.13 | hpys:HPSA20_0197 | -
rxn33035_c: Triosephosphate Isomerase | Glyceraldehyde3-phosphate ⇌ Glycerone-phosphate | cytosol | 5.3.1.1 | hpys:HPSA20_0214 | -

Genes: hpy:HP1108, hpy:HP1109, hpys:HPSA20_0606, heg:HPGAM_05710, hpys:HPSA20_0605, hpys:HPSA20_1185, hen:HPSNT_05515, hes:HPSA_05360, hya:HY04AAS1_1631, mbq:K668_01660, hpys:HPSA20_0976, hpys:HPSA20_1676, hes:HPSA_05690, stur:STURON_00823, hpys:HPSA20_1378, hpys:HPSA20_1677, hpys:HPSA20_0174, hes:HPSA_07430, lok:Loa_02491, hpys:HPSA20_1036, hpys:HPSA20_0214, hpys:HPSA20_0197